A KEGG organism pathway
Organism: Shigella dysenteriae Sd197 (Prokaryotes > Bacteria > Enterobacteria > Shigella)
Derived from the reference map by orthology, which does not show that the pathway is active here.

[Reaction sequence 1]
Step 1: Phosphoenolpyruvate + D-Erythrose 4-phosphate => 2-Dehydro-3-deoxy-D-arabino-heptonate 7-phosphate. Phosphoenolpyruvate + D-Erythrose 4-phosphate + H2O <=> 2-Dehydro-3-deoxy-D-arabino-heptonate 7-phosphate + Orthophosphate (R01826, EC 2.5.1.54). Catalysed by 3-deoxy-7-phosphoheptulonate synthase: aroG (SDY_0701), aroH (SDY_1798), aroF (SDY_2765).
Step 2: 2-Dehydro-3-deoxy-D-arabino-heptonate 7-phosphate => 3-Dehydroquinate. 2-Dehydro-3-deoxy-D-arabino-heptonate 7-phosphate <=> 3-Dehydroquinate + Orthophosphate (R03083, EC 4.2.3.4). Catalysed by 3-dehydroquinate synthase: aroB (SDY_3690).
Step 3: 3-Dehydroquinate <=> 3-Dehydroshikimate. 3-Dehydroquinate <=> 3-Dehydroshikimate + H2O (R03084, EC 4.2.1.10). Catalysed by 3-dehydroquinate dehydratase I: aroD (SDY_1474).
Step 4: 3-Dehydroshikimate <=> Shikimate. Shikimate + NADP+ <=> 3-Dehydroshikimate + NADPH + H+ (R02413, EC 1.1.1.25, 1.1.1.282). Catalysed by shikimate dehydrogenase: aroE (SDY_3458); quinate/shikimate dehydrogenase: ydiB (SDY_1475).
Step 5: Shikimate => Shikimate 3-phosphate. ATP + Shikimate <=> ADP + Shikimate 3-phosphate (R02412, EC 2.7.1.71). Catalysed by shikimate kinase: aroL (SDY_0355), aroK (SDY_3689).
Step 6: Shikimate 3-phosphate <=> 5-O-(1-Carboxyvinyl)-3-phosphoshikimate. Phosphoenolpyruvate + Shikimate 3-phosphate <=> Orthophosphate + 5-O-(1-Carboxyvinyl)-3-phosphoshikimate (R03460, EC 2.5.1.19). Catalysed by 3-phosphoshikimate 1-carboxyvinyltransferase: aroA (SDY_2353).
Step 7: 5-O-(1-Carboxyvinyl)-3-phosphoshikimate => Chorismate. 5-O-(1-Carboxyvinyl)-3-phosphoshikimate <=> Chorismate + Orthophosphate (R01714, EC 4.2.3.5). Catalysed by chorismate synthase: aroC (SDY_2528).

[Reaction sequence 2]
Step 1: Chorismate => Anthranilate. Chorismate + Ammonia <=> Anthranilate + Pyruvate + H2O (R00985, EC 4.1.3.27). Catalysed by anthranilate synthase component I: trpE (SDY_1332); anthranilate synthase/phosphoribosyltransferase: trpD (SDY_1331). Alternatively: Chorismate + L-Glutamine <=> Anthranilate + Pyruvate + L-Glutamate (R00986, EC 4.1.3.27). Catalysed by anthranilate synthase component I: trpE; anthranilate synthase/phosphoribosyltransferase: trpD.
Step 2: Anthranilate <=> N-(5-Phospho-D-ribosyl)anthranilate. N-(5-Phospho-D-ribosyl)anthranilate + Diphosphate <=> Anthranilate + 5-Phospho-alpha-D-ribose 1-diphosphate (R01073, EC 2.4.2.18). Catalysed by anthranilate synthase/phosphoribosyltransferase: trpD.
Step 3: N-(5-Phospho-D-ribosyl)anthranilate <=> 1-(2-Carboxyphenylamino)-1-deoxy-D-ribulose 5-phosphate (R03509, EC 5.3.1.24). Catalysed by indole-3-glycerol phosphate synthase / phosphoribosylanthranilate isomerase: trpC (SDY_1330).
Step 4: 1-(2-Carboxyphenylamino)-1-deoxy-D-ribulose 5-phosphate <=> Indoleglycerol phosphate. 1-(2-Carboxyphenylamino)-1-deoxy-D-ribulose 5-phosphate <=> Indoleglycerol phosphate + CO2 + H2O (R03508, EC 4.1.1.48). Catalysed by indole-3-glycerol phosphate synthase / phosphoribosylanthranilate isomerase: trpC.
Step 5: Indoleglycerol phosphate <=> L-Tryptophan. L-Serine + Indoleglycerol phosphate <=> L-Tryptophan + D-Glyceraldehyde 3-phosphate + H2O (R02722, EC 4.2.1.20). Catalysed by tryptophan synthase alpha chain: trpA (SDY_1328); tryptophan synthase beta chain: trpB (SDY_1329).

[Reaction sequence 3]
Step 1: Chorismate <=> Prephenate (R01715, EC 5.4.99.5). Catalysed by chorismate mutase / prephenate dehydratase: pheA (SDY_2767); chorismate mutase / prephenate dehydrogenase: tyrA (SDY_2766).
Step 2: Prephenate => Phenylpyruvate. Prephenate <=> Phenylpyruvate + H2O + CO2 (R01373, EC 4.2.1.51). Catalysed by chorismate mutase / prephenate dehydratase: pheA.
Step 3: Phenylpyruvate <=> L-Phenylalanine. L-Phenylalanine + 2-Oxoglutarate <=> Phenylpyruvate + L-Glutamate (R00694, EC 2.6.1.1, 2.6.1.57, 2.6.1.9). Catalysed by aspartate aminotransferase: aspC (SDY_2329); histidinol-phosphate aminotransferase: hisC (SDY_2220); aromatic-amino-acid transaminase: tyrB (SDY_4520).

[Reaction sequence 4]
Step 1: Chorismate <=> Prephenate. Reaction R01715 (pheA, tyrA), as in step 1 of reaction sequence 3.
Step 2: Prephenate <=> 3-(4-Hydroxyphenyl)pyruvate. Prephenate + NAD+ <=> 3-(4-Hydroxyphenyl)pyruvate + CO2 + NADH + H+ (R01728, EC 1.3.1.12). Catalysed by chorismate mutase / prephenate dehydrogenase: tyrA.
Step 3: 3-(4-Hydroxyphenyl)pyruvate <=> L-Tyrosine. L-Tyrosine + 2-Oxoglutarate <=> 3-(4-Hydroxyphenyl)pyruvate + L-Glutamate (R00734, EC 2.6.1.1, 2.6.1.57, 2.6.1.9). Catalysed by aspartate aminotransferase: aspC; histidinol-phosphate aminotransferase: hisC; aromatic-amino-acid transaminase: tyrB.

[Further reactions]
Prephenate => L-Arogenate. Oxaloacetate + L-Arogenate <=> L-Aspartate + Prephenate (R01731, EC 2.6.1.57). Catalysed by aromatic-amino-acid transaminase: tyrB.
L-Arogenate => L-Phenylalanine. L-Arogenate <=> L-Phenylalanine + H2O + CO2 (R00691, EC 4.2.1.51). Catalysed by chorismate mutase / prephenate dehydratase: pheA.
Shikimate <=> 3-Dehydroshikimate. Shikimate + NAD+ <=> 3-Dehydroshikimate + NADH + H+ (R06847, EC 1.1.1.282). Catalysed by quinate/shikimate dehydrogenase: ydiB.
Indoleglycerol phosphate <=> Indole. Indoleglycerol phosphate <=> Indole + D-Glyceraldehyde 3-phosphate (R02340, EC 4.2.1.20). Catalysed by tryptophan synthase alpha chain: trpA; tryptophan synthase beta chain: trpB.
Indole => L-Tryptophan. L-Serine + Indole <=> L-Tryptophan + H2O (R00674, EC 4.2.1.20). Catalysed by tryptophan synthase alpha chain: trpA; tryptophan synthase beta chain: trpB.
Quinate <=> 3-Dehydroquinate. Quinate + NAD+ <=> 3-Dehydroquinate + NADH + H+ (R01872, EC 1.1.1.282). Catalysed by quinate/shikimate dehydrogenase: ydiB.
Quinate <=> 3-Dehydroquinate. Quinate + NADP+ <=> 3-Dehydroquinate + NADPH + H+ (R06846, EC 1.1.1.282). Catalysed by quinate/shikimate dehydrogenase: ydiB.

The pathway described above: Phenylalanine, tyrosine and tryptophan biosynthesis - Shigella dysenteriae Sd197
KEGG pathway sdy00400
Class: Metabolism > Amino acid metabolism

[Modules complete in this genome]
Shikimate pathway, phosphoenolpyruvate + erythrose-4P => chorismate (M00022)
Tryptophan biosynthesis, chorismate => tryptophan (M00023)
Phenylalanine biosynthesis, chorismate => phenylpyruvate => phenylalanine (M00024)
Tyrosine biosynthesis, chorismate => HPP => tyrosine (M00025)
